Pathway: Carbapenem biosynthesis - Pseudomonas syringae pv. syringae B728a
KEGG pathway psb00332
Organism: Pseudomonas syringae pv. syringae B728a (Prokaryotes > Bacteria > other Gammaproteobacteria > Pseudomonas)
The steps and any description are KEGG's general ones. This genome's genes are matched to them by orthology.
Class: Metabolism > Biosynthesis of other secondary metabolites

Carbapenems are broad-spectrum beta-lactam antibiotics, which are often considered as the antibiotics of last resort. A naturally occurring carbapenem, thienamycin, was first discovered in Streptomyces cattleya. This diagram shows how a simple carbapenem, carbapenem-3-carboxylate, is synthesized from malonyl-CoA and pyrroline-5-carboxylate. For structurally complex carbapenems, such as thienamycin, olivanic acid, epi-thienamycin and carbapenems of the OA-6129 group, uncertainty remains about the mechanism and timing for the inversion of the C-5 carbapenam bridgehead, the desaturation of the C-2/C-3 bond and the attachment of the C-2 and C-6 side chains.

## Reactions
  L-Glutamate => L-Glutamyl 5-phosphate. ATP + L-Glutamate <=> ADP + L-Glutamyl 5-phosphate (R00239, EC 2.7.2.11). Catalysed by glutamate 5-kinase: Psyr_0704.
  L-Glutamyl 5-phosphate => L-Glutamate 5-semialdehyde. L-Glutamate 5-semialdehyde + Orthophosphate + NADP+ <=> L-Glutamyl 5-phosphate + NADPH + H+ (R03313, EC 1.2.1.41). Catalysed by glutamate-5-semialdehyde dehydrogenase: Psyr_4369.
